One subsystem of EMBL GEMs Clostridium ventriculi 2789STDY5834858, a genome-scale metabolic model of Clostridium ventriculi 2789STDY5834858: 53 reactions and 15 genes.
The model file names no subsystems; reactions are grouped by the subsystem or pathway that their identifiers have in BiGG, VMH, KEGG or MetaCyc, so a group may be only a fragment of its pathway.

- 1,2-Diacyl-sn-glycerol (didodecanoyl, n-C12:0) [periplasm] -> 1,2-Diacyl-sn-glycerol (didodecanoyl, n-C12:0) [cytosol]. 1,2 diacylglycerol transport via flipping (periplasm to cytoplasm, n-C12:0), no gene assigned.
- 1,2-Diacyl-sn-glycerol (ditetradecanoyl, n-C14:0) [periplasm] -> 1,2-Diacyl-sn-glycerol (ditetradecanoyl, n-C14:0) [cytosol]. 1,2 diacylglycerol transport via flipping (periplasm to cytoplasm, n-C14:0), no gene assigned.
- 1,2-Diacyl-sn-glycerol (dihexadecanoyl, n-C16:0) [periplasm] -> 1,2-Diacyl-sn-glycerol (dihexadecanoyl, n-C16:0) [cytosol]. 1,2 diacylglycerol transport via flipping (periplasm to cytoplasm, n-C16:0), no gene assigned.
- 1,2-Diacyl-sn-glycerol (dihexadec-9-enoyl, n-C16:1) [periplasm] -> 1,2-Diacyl-sn-glycerol (dihexadec-9-enoyl, n-C16:1) [cytosol]. 1,2 diacylglycerol transport via flipping (periplasm to cytoplasm, n-C16:1), no gene assigned.
- 1,2-Diacyl-sn-glycerol (dioctadecanoyl, n-C18:0) [periplasm] -> 1,2-Diacyl-sn-glycerol (dioctadecanoyl, n-C18:0) [cytosol]. 1,2 diacylglycerol transport via flipping (periplasm to cytoplasm, n-C18:0), no gene assigned.
- 1,2-Diacyl-sn-glycerol (dioctadec-11-enoyl, n-C18:1) [periplasm] -> 1,2-Diacyl-sn-glycerol (dioctadec-11-enoyl, n-C18:1) [cytosol]. 1,2 diacylglycerol transport via flipping (periplasm to cytoplasm, n-C18:1), no gene assigned.
- 2-Acyl-sn-glycero-3-phosphoglycerol (n-C12:0) [periplasm] -> 2-Acyl-sn-glycero-3-phosphoglycerol (n-C12:0) [cytosol]. 2-Acyl-sn-glycero-3-phosphoglycerol (n-C12:0) transporter via facilitated diffusion (periplasm), no gene assigned.
- 2-Acyl-sn-glycero-3-phosphoglycerol (n-C14:1) [periplasm] -> 2-Acyl-sn-glycero-3-phosphoglycerol (n-C14:1) [cytosol]. 2-Acyl-sn-glycero-3-phosphoglycerol (n-C14:1) transporter via facilitated diffusion (periplasm), no gene assigned.
- 2-Acyl-sn-glycero-3-phosphoglycerol (n-C16:0) [periplasm] -> 2-Acyl-sn-glycero-3-phosphoglycerol (n-C16:0) [cytosol]. 2-Acyl-sn-glycero-3-phosphoglycerol (n-C16:0) transporter via facilitated diffusion (periplasm), no gene assigned.
- 2-Acyl-sn-glycero-3-phosphoglycerol (n-C18:0) [periplasm] -> 2-Acyl-sn-glycero-3-phosphoglycerol (n-C18:0) [cytosol]. 2-Acyl-sn-glycero-3-phosphoglycerol (n-C18:0) transporter via facilitated diffusion (periplasm), no gene assigned.
- H+ [periplasm] + 3,4-Dihydroxybenzoate [periplasm] <-> H+ [cytosol] + 3,4-Dihydroxybenzoate [cytosol]. 3,4DHBZ1t LPAREN pp RPAREN, no gene assigned.
- H+ [periplasm] + 3-Oxoadipate [periplasm] <-> H+ [cytosol] + 3-Oxoadipate [cytosol]. 3OXOADPt LPAREN pp RPAREN, no gene assigned.
- H+ [periplasm] + 4-Hydroxybenzaldehyde [periplasm] -> H+ [cytosol] + 4-Hydroxybenzaldehyde [cytosol]. 4-hydroxybenzoaldehyde transport in via proton symport  (periplasm), no gene assigned.
- H+ [periplasm] + 4-Hydroxyphenylacetate [periplasm] -> H+ [cytosol] + 4-Hydroxyphenylacetate [cytosol]. 4 hydroxyphenylacetate transport in via proton symport periplasm, encoded by WP_055258529.1.
- Adenine [periplasm] + H+ [periplasm] <-> Adenine [cytosol] + H+ [cytosol]. Adenine transport via proton symport (reversible) (periplasm), encoded by WP_082412287.1.
- Agmatine [cytosol] + L-Arginine [periplasm] <-> L-Arginine [cytosol] + Agmatine [periplasm]. Arginine/agmatine antiport (periplasm), encoded by WP_055258376.1.
- Ornithine [cytosol] + L-Arginine [periplasm] <-> L-Arginine [cytosol] + Ornithine [periplasm]. Arginine/ornithine antiporter (periplasm), encoded by WP_055257464.1.
- Phosphoenolpyruvate [cytosol] + L-Ascorbate [periplasm] -> L-ascorbate-6-phosphate [cytosol] + Pyruvate [cytosol]. L-ascorbate transport via PEP:Pyr PTS (periplasm), no gene assigned.
- H+ [periplasm] + Benzaldehyde [periplasm] -> H+ [cytosol] + Benzaldehyde [cytosol]. Benzaldehyde transport in via proton symport (periplasm), no gene assigned.
- Phosphoenolpyruvate [cytosol] + Cellobiose [extracellular space] -> Pyruvate [cytosol] + 6pgg c [cytosol]. Cellobiose transport via PEPPyr PTS, no gene assigned.
- L-Cysteine [cytosol] -> L-Cysteine [periplasm]. L-cysteine export via facilitated transport, encoded by WP_055257981.1.
- GTP [cytosol] + H2O [cytosol] + Fe2+ [periplasm] -> Fe2+ [cytosol] + GDP [cytosol] + H+ [cytosol] + Phosphate [cytosol]. Iron (II) transport via ABC system (GTP) (periplasm), encoded by WP_055257305.1.
- GTP [cytosol] + H2O [cytosol] + Fe3+ [periplasm] -> Fe3+ [cytosol] + GDP [cytosol] + H+ [cytosol] + Phosphate [cytosol]. Iron (III) transport via ABC system (GTP) (periplasm), encoded by WP_055257305.1.
- ATP [cytosol] + H2O [cytosol] + Glycerophosphoglycerol [periplasm] -> ADP [cytosol] + Glycerophosphoglycerol [cytosol] + H+ [cytosol] + Phosphate [cytosol]. Sn-glycerol-3-phosphoglycerol transport via ABC system (periplasm), no gene assigned.
- 4-Aminobutanoate [cytosol] + L-Glutamate [periplasm] <-> L-Glutamate [cytosol] + 4-Aminobutanoate [periplasm]. 4-aminobutyrate/glutamate antiport (periplasm), encoded by WP_055258867.1.
- Glycerol [cytosol] <-> Glycerol [periplasm]. Glycerol transport via channel (periplasm), spontaneous (no gene).
- Guanine [periplasm] + H+ [periplasm] -> Guanine [cytosol] + H+ [cytosol]. Guanine transport in via proton symport (periplasm), encoded by WP_082412287.1.
- Guanine [periplasm] <-> Guanine [cytosol]. Guanine transport via diffusion (periplasm), no gene assigned.
- H2O [periplasm] <-> H2O [cytosol]. H2O transport via diffusion (periplasm), encoded by WP_055258757.1 (can also be spontaneous).
- H+ [periplasm] + Hypoxanthine [periplasm] -> H+ [cytosol] + Hypoxanthine [cytosol]. Hypoxanthine transport in via proton symport (periplasm), encoded by WP_082412287.1.
- Hypoxanthine [periplasm] <-> Hypoxanthine [cytosol]. Hypoxanthine transport (periplasm), no gene assigned.
- ATP [cytosol] + H2O [cytosol] + 1,2-didodecanoyl-sn-glycerol 3-phosphate [cytosol] -> ADP [cytosol] + H+ [cytosol] + Phosphate [cytosol] + 1,2-didodecanoyl-sn-glycerol 3-phosphate [periplasm]. Phosphatidate transport via ABC system (n-C12:0, periplasm), encoded by WP_055258433.1.
- ATP [cytosol] + H2O [cytosol] + 1,2-ditetradecanoyl-sn-glycerol 3-phosphate [cytosol] -> ADP [cytosol] + H+ [cytosol] + Phosphate [cytosol] + 1,2-ditetradecanoyl-sn-glycerol 3-phosphate [periplasm]. Phosphatidate transport via ABC system (n-C14:0, periplasm), encoded by WP_055258433.1.
- ATP [cytosol] + H2O [cytosol] + 1,2-dihexadecanoyl-sn-glycerol 3-phosphate [cytosol] -> ADP [cytosol] + H+ [cytosol] + Phosphate [cytosol] + 1,2-dihexadecanoyl-sn-glycerol 3-phosphate [periplasm]. Phosphatidate transport via ABC system (n-C16:0, periplasm), encoded by WP_055258433.1.
- ATP [cytosol] + H2O [cytosol] + 1,2-dihexadec-9-enoyl-sn-glycerol 3-phosphate [cytosol] -> ADP [cytosol] + H+ [cytosol] + Phosphate [cytosol] + 1,2-dihexadec-9-enoyl-sn-glycerol 3-phosphate [periplasm]. Phosphatidate transport via ABC system (n-C16:1, periplasm), encoded by WP_055258433.1.
- ATP [cytosol] + H2O [cytosol] + 1,2-dioctadecanoyl-sn-glycerol 3-phosphate [cytosol] -> ADP [cytosol] + H+ [cytosol] + Phosphate [cytosol] + 1,2-dioctadecanoyl-sn-glycerol 3-phosphate [periplasm]. Phosphatidate transport via ABC system (n-C18:0, periplasm), encoded by WP_055258433.1.
- ATP [cytosol] + H2O [cytosol] + 1,2-dioctadec-11-enoyl-sn-glycerol 3-phosphate [cytosol] -> ADP [cytosol] + H+ [cytosol] + Phosphate [cytosol] + 1,2-dioctadec-11-enoyl-sn-glycerol 3-phosphate [periplasm]. Phosphatidate transport via ABC system (n-C18:1, periplasm), encoded by WP_055258433.1.
- ATP [cytosol] + H2O [cytosol] + Phosphatidylethanolamine (didodecanoyl, n-C12:0) [cytosol] -> ADP [cytosol] + H+ [cytosol] + Phosphate [cytosol] + Phosphatidylethanolamine (didodecanoyl, n-C12:0) [periplasm]. Phosphatidylethanolamine transport via ABC system (n-C12:0, periplasm), encoded by WP_055258433.1 or WP_055259039.1.
- ATP [cytosol] + H2O [cytosol] + Phosphatidylethanolamine (ditetradecanoyl, n-C14:0) [cytosol] -> ADP [cytosol] + H+ [cytosol] + Phosphate [cytosol] + Phosphatidylethanolamine (ditetradecanoyl, n-C14:0) [periplasm]. Phosphatidylethanolamine transport via ABC system (n-C14:0, periplasm), encoded by WP_055258433.1.
- ATP [cytosol] + H2O [cytosol] + Phosphatidylethanolamine (dioctadec-11-enoyl, n-C18:1) [cytosol] -> ADP [cytosol] + H+ [cytosol] + Phosphate [cytosol] + Phosphatidylethanolamine (dioctadec-11-enoyl, n-C18:1) [periplasm]. Phosphatidylethanolamine transport via ABC system (n-C18:1, periplasm), encoded by WP_055258433.1 or WP_055259039.1.
- ATP [cytosol] + H2O [cytosol] + Phosphatidylglycerol (didodecanoyl, n-C12:0) [cytosol] -> ADP [cytosol] + H+ [cytosol] + Phosphate [cytosol] + Phosphatidylglycerol (didodecanoyl, n-C12:0) [periplasm]. Phosphatidylglycerol transport via ABC system (n-C12:0, periplasm), encoded by WP_055258433.1.
- ATP [cytosol] + H2O [cytosol] + Phosphatidylglycerol (ditetradec-7-enoyl, n-C14:1) [cytosol] -> ADP [cytosol] + H+ [cytosol] + Phosphate [cytosol] + Phosphatidylglycerol (ditetradec-7-enoyl, n-C14:1) [periplasm]. Phosphatidylglycerol transport via ABC system (n-C14:1, periplasm), encoded by WP_055258433.1.
- ATP [cytosol] + H2O [cytosol] + Phosphatidylglycerol (dihexadecanoyl, n-C16:0) [cytosol] -> ADP [cytosol] + H+ [cytosol] + Phosphate [cytosol] + Phosphatidylglycerol (dihexadecanoyl, n-C16:0) [periplasm]. Phosphatidylglycerol transport via ABC system (n-C16:0, periplasm), encoded by WP_055258433.1.
- ATP [cytosol] + H2O [cytosol] + Phosphatidylglycerol (dihexadec-9-enoyl, n-C16:1) [cytosol] -> ADP [cytosol] + H+ [cytosol] + Phosphate [cytosol] + Phosphatidylglycerol (dihexadec-9-enoyl, n-C16:1) [periplasm]. Phosphatidylglycerol transport via ABC system (n-C16:1, periplasm), encoded by WP_055258433.1.
- ATP [cytosol] + H2O [cytosol] + Phosphatidylglycerol (dioctadecanoyl, n-C18:0) [cytosol] -> ADP [cytosol] + H+ [cytosol] + Phosphate [cytosol] + Phosphatidylglycerol (dioctadecanoyl, n-C18:0) [periplasm]. Phosphatidylglycerol transport via ABC system (n-C18:0, periplasm), encoded by WP_055258433.1.
- ATP [cytosol] + H2O [cytosol] + Phosphatidylglycerophosphate (dihexadecanoyl, n-C16:0) [cytosol] -> ADP [cytosol] + H+ [cytosol] + Phosphate [cytosol] + Phosphatidylglycerophosphate (dihexadecanoyl, n-C16:0) [periplasm]. Phosphatidylglycerophosphate transport via ABC system (n-C16:0, periplasm), encoded by WP_055258433.1 or WP_055259039.1.
- ATP [cytosol] + H2O [cytosol] + Phosphatidylglycerophosphate (dihexadec-9-enoyl, n-C16:1) [cytosol] -> ADP [cytosol] + H+ [cytosol] + Phosphate [cytosol] + Phosphatidylglycerophosphate (dihexadec-9-enoyl, n-C16:1) [periplasm]. Phosphatidylglycerophosphate transport via ABC system (n-C16:1, periplasm), encoded by WP_055258433.1 or WP_055259039.1.
- ATP [cytosol] + H2O [cytosol] + Phosphatidylglycerophosphate (dioctadecanoyl, n-C18:0) [cytosol] -> ADP [cytosol] + H+ [cytosol] + Phosphate [cytosol] + Phosphatidylglycerophosphate (dioctadecanoyl, n-C18:0) [periplasm]. Phosphatidylglycerophosphate transport via ABC system (n-C18:0, periplasm), encoded by WP_055258433.1 or WP_055259039.1.
- ATP [cytosol] + H2O [cytosol] + Protoheme [cytosol] -> ADP [cytosol] + H+ [cytosol] + Phosphate [cytosol] + Protoheme [periplasm]. Protoheme transport via ABC system (periplasm) (EC 3.6.3.41), encoded by WP_055259245.1 and WP_055259251.1 and WP_055259253.1.
- ATP [cytosol] + H2O [cytosol] + D Arabinose [periplasm] -> ADP [cytosol] + H+ [cytosol] + Phosphate [cytosol] + D Arabinose [cytosol]. D-arabinose transport via ABC system (periplasm), no gene assigned.
- H+ [periplasm] + D Arabinose [cytosol] -> H+ [cytosol] + D Arabinose [periplasm]. D-arabinose transport via proton antiport (periplasm), encoded by WP_055258768.1.
- H+ [periplasm] + Melibiose [periplasm] -> H+ [cytosol] + Melibiose [cytosol]. Melibiose transport in via symport (periplasm), encoded by WP_055258424.1.
- Melibiose [cytosol] + H+ [periplasm] -> H+ [cytosol] + Melibiose [periplasm]. Melibiose transport in via antiport (periplasm), no gene assigned.

Genes: WP_055258529.1, WP_082412287.1, WP_055258376.1, WP_055257464.1, WP_055257981.1, WP_055258768.1, WP_055257305.1, WP_055258867.1, WP_055258757.1, WP_055258424.1, WP_055258433.1, WP_055259039.1, WP_055259245.1, WP_055259251.1, WP_055259253.1

Subsystem: Transport, Inner Membrane